PR_BF_Cellulose (itsamit/BovineGut): Exchange and demand reactions
Organism: an organism or community that the file does not name
134 reactions.

Boundary reactions, extracellular space, both ways: H+; Fumarate; Succinate; L-methionine R-oxide; Pb; L-alanylglycine; ala-L-Thr-L; ala-L-glu-L; Salicin; L-Proline; Na+; Cd2+; Cbl; GLUM; D-Fructose; H2O; L-Glutamate; Cu2+; D-Mannitol; chromate; Cys-Gly; NH3; Maltose; Nicotinamide ribonucleotide; Gly-Met; Phosphate; L-Methionine; Zn2+; ala-L-asp-L; Sucrose; Dulcose; Gly-Phe; Xylose; D-Methionine; N-Acetyl-D-glucosamine; Gly-Cys; Ursin; Gly-Gln; Riboflavin; L-Arabinose; Amylotriose; Sorbitol; Vitamin B12r; Mg; D-Mannose; Thyminose; Arsenate; Gly-Tyr; fe3; Co2+; L-Methionine S-oxide; Hg2+; Ala-Leu; gly-asp-L; D-Glucose; TRHL; D-Ribose; HYXN; gly-pro-L; Sulfate; Maltohexaose; Gly-Leu; BIOT; K+; O2; Vitamin B12; gly-glu-L; Ala-Gln; Uracil; Arsenite; met-L-ala-L; gly-asn-L; Ala-His; CO2; Menaquinone 7; Mn2+; ocdca; PAN; L-Isoleucine; L-Tryptophan; Spermidine; Ca2+; Thiamin; meso-2,6-Diaminopimelate; Folate; Cl-; Heme; N2; Adenosine; Deoxyuridine; Inosine; Cytidine; Thymidine; Deoxyadenosine; Uridine; Deoxycytidine; L-Aspartate; Deoxyguanosine; Glucuronate; L-Asparagine; Deoxyinosine; D-Galacturonate; Galactose; L-Lactate; Guanosine; L-Malate; L-Lysine; Oxidized glutathione; L-Phenylalanine; Myristic acid; L-Arginine; Putrescine; H2S2O3; L-Tyrosine; Thiamine phosphate; 4-Hydroxybenzoate; 4-Hydroxy-benzylalcohol; Glycolaldehyde; Acetate; Propionate; Formate; H2S; Cellulose.

Boundary reactions, c0bf, both ways: 4-5-dihydroxy-2-3-pentanedione; glycogen(n-1).

Boundary reactions, extracellular space, leaves the system: Butyrate; Cellulose; Biomass; ACP.

Boundary reactions, c0pr, both ways: 4-5-dihydroxy-2-3-pentanedione; glycogen(n-1).

Boundary reactions, c0pr, closed by default: 2-Oxoglutarate.

Boundary reactions, extracellular space, closed by default: CELB.

Boundary reactions, cytosol, leaves the system: Biomass.